BOFsensitivity_Yl (jdtibochab/sensitivityAnalysis): Fatty acid elongation
Organism: Yarrowia lipolytica CLIB122
34 reactions and 6 genes.

reaction | equation | compartment | EC | gene rule | PMID
FACOAL100p: fatty-acid--CoA ligase (decanoate) | Coenzyme A + ATP + Decanoate (n-C10:0) <=> Decanoyl-CoA (n-C10:0CoA) + AMP + Diphosphate | peroxisome | 6.2.1.3 | YALI0E16016g | -
FACOAL120p: fatty-acid--CoA ligase (dodecanoate) | Coenzyme A + ATP + Dodecanoate (n-C12:0) <=> Dodecanoyl-CoA (n-C12:0CoA) + AMP + Diphosphate | peroxisome | 6.2.1.3 | YALI0E16016g | -
FACOAL160p: fatty-acid--CoA ligase (hexadecanoate) | Coenzyme A + ATP + Hexadecanoate (n-C16:0) <=> Palmitoyl-CoA (n-C16:0CoA) + AMP + Diphosphate | peroxisome | 6.2.1.3 | YALI0E16016g | -
FACOAL80p: fatty-acid--CoA ligase (octanoate) | Coenzyme A + ATP + Octanoate (n-C8:0) <=> Octanoyl-CoA (n-C8:0CoA) + AMP + Diphosphate | peroxisome | 6.2.1.3 | YALI0E16016g | -
FACOAL140p: fatty-acid--CoA ligase (tetradecanoate) | Coenzyme A + ATP + Tetradecanoate (n-C14:0) <=> Tetradecanoyl-CoA (n-C14:0CoA) + AMP + Diphosphate | peroxisome | - | YALI0E16016g | -
2154: elongase I (3-oxotetradecanoyl-CoA) | H+ + Dodecanoyl-CoA (n-C12:0CoA) + Malonyl-CoA => Coenzyme A + CO2 + 3-Oxotetradecanoyl-CoA | compartment s | - | YALI0B20196g | -
2161: B-ketoacyl-CoA reductase ((S)-3-hydroxytetradecanoyl-CoA) | H+ + 3-Oxotetradecanoyl-CoA + Nicotinamide adenine dinucleotide phosphate - reduced => Nicotinamide adenine dinucleotide phosphate + (S)-3-Hydroxytetradecanoyl-CoA | compartment s | - | YALI0A06787g | -
2168: B-hydroxyacyl-CoA dehydratase (trans-tetradec-2-enoyl-CoA) | (S)-3-Hydroxytetradecanoyl-CoA <=> H2O + Trans-Tetradec-2-enoyl-CoA | compartment s | - | YALI0F11935g | -
2175: trans-2-enoyl-CoA reductase (n-C14:0CoA) | H+ + Nicotinamide adenine dinucleotide phosphate - reduced + Trans-Tetradec-2-enoyl-CoA => Tetradecanoyl-CoA (n-C14:0CoA) + Nicotinamide adenine dinucleotide phosphate | compartment s | - | YALI0A04983g | -
2155: elongase I (3-oxopalmitoyl-CoA) | H+ + Malonyl-CoA + Tetradecanoyl-CoA (n-C14:0CoA) => Coenzyme A + CO2 + 3-Oxohexadecanoyl-CoA | compartment s | - | YALI0B20196g | -
2162: B-ketoacyl-CoA reductase ((S)-3-hydroxypalmitoyl-CoA) | H+ + 3-Oxohexadecanoyl-CoA + Nicotinamide adenine dinucleotide phosphate - reduced => Nicotinamide adenine dinucleotide phosphate + (S)-3-Hydroxyhexadecanoyl-CoA | compartment s | - | YALI0A06787g | -
2169: B-hydroxyacyl-CoA dehydratase (trans-hexadec-2-enoyl-CoA) | (S)-3-Hydroxyhexadecanoyl-CoA <=> H2O + Trans-Hexadec-2-enoyl-CoA | compartment s | - | YALI0F11935g | -
2176: trans-2-enoyl-CoA reductase (n-C16:0CoA) | H+ + Nicotinamide adenine dinucleotide phosphate - reduced + Trans-Hexadec-2-enoyl-CoA => Palmitoyl-CoA (n-C16:0CoA) + Nicotinamide adenine dinucleotide phosphate | compartment s | - | YALI0A04983g | -
2156: elongase II (3-oxooctadecanoyl-CoA) | H+ + Malonyl-CoA + Palmitoyl-CoA (n-C16:0CoA) => Coenzyme A + CO2 + 3-Oxooctadecanoyl-CoA | compartment s | - | YALI0B20196g | -
2163: B-ketoacyl-CoA reductase (3-hydroxyoctadecanoyl-CoA) | H+ + 3-Oxooctadecanoyl-CoA + Nicotinamide adenine dinucleotide phosphate - reduced => Nicotinamide adenine dinucleotide phosphate + (S)-3-Hydroxyoctadecanoyl-CoA | compartment s | - | YALI0A06787g | -
2170: B-hydroxyacyl-CoA dehydratase (trans-octadec-2-enoyl-CoA) | (S)-3-Hydroxyoctadecanoyl-CoA <=> H2O + Trans-Octadec-2-enoyl-CoA | compartment s | - | YALI0F11935g | -
2177: trans-2-enoyl-CoA reductase (n-C18:0CoA) | H+ + Nicotinamide adenine dinucleotide phosphate - reduced + Trans-Octadec-2-enoyl-CoA => Stearoyl-CoA (n-C18:0CoA) + Nicotinamide adenine dinucleotide phosphate | compartment s | - | YALI0A04983g | -
2157: elongase II or III (3-oxoicosanoyl-CoA) | H+ + Malonyl-CoA + Stearoyl-CoA (n-C18:0CoA) => Coenzyme A + CO2 + 3-oxoicosanoyl-CoA | compartment s | - | YALI0B20196g | -
2164: B-ketoacyl-CoA reductase (3-hydroxyicosanoyl-CoA) | H+ + 3-oxoicosanoyl-CoA + Nicotinamide adenine dinucleotide phosphate - reduced => Nicotinamide adenine dinucleotide phosphate + 3-hydroxyicosanoyl-CoA | compartment s | - | YALI0A06787g | -
2171: B-hydroxyacyl-CoA dehydratase (trans-icos-2-enoyl-CoA) | 3-hydroxyicosanoyl-CoA <=> H2O + trans-icos-2-enoyl-CoA | compartment s | - | YALI0F11935g | -
2178: trans-2-enoyl-CoA reductase (n-C20:0CoA) | H+ + Nicotinamide adenine dinucleotide phosphate - reduced + trans-icos-2-enoyl-CoA => Arachidoyl-CoA + Nicotinamide adenine dinucleotide phosphate | compartment s | - | YALI0A04983g | -
2158: elongase II or III (3-oxodocosanoyl-CoA) | H+ + Malonyl-CoA + Arachidoyl-CoA => Coenzyme A + CO2 + 3-oxodocosanoyl-CoA | compartment s | - | YALI0B20196g | -
2165: B-ketoacyl-CoA reductase (3-hydroxydocosanoyl-CoA) | H+ + 3-oxodocosanoyl-CoA + Nicotinamide adenine dinucleotide phosphate - reduced => Nicotinamide adenine dinucleotide phosphate + 3-hydroxydocosanoyl-CoA | compartment s | - | YALI0A06787g | -
2172: B-hydroxyacyl-CoA dehydratase (trans-docos-2-enoyl-CoA) | 3-hydroxydocosanoyl-CoA <=> H2O + trans-docos-2-enoyl-CoA | compartment s | - | YALI0F11935g | -
2179: trans-2-enoyl-CoA reductase (n-C22:0CoA) | H+ + Nicotinamide adenine dinucleotide phosphate - reduced + trans-docos-2-enoyl-CoA => docosanoyl-CoA + Nicotinamide adenine dinucleotide phosphate | compartment s | - | YALI0A04983g | -
2159: elongase II or III (3-oxotetracosanoyl-CoA) | H+ + Malonyl-CoA + docosanoyl-CoA => Coenzyme A + CO2 + 3-oxotetracosanoyl-CoA | compartment s | - | YALI0B20196g | -
2166: B-ketoacyl-CoA reductase (3-hydroxytetracosanoyl-CoA) | H+ + 3-oxotetracosanoyl-CoA + Nicotinamide adenine dinucleotide phosphate - reduced => Nicotinamide adenine dinucleotide phosphate + 3-hydroxytetracosanoyl-CoA | compartment s | - | YALI0A06787g | -
2173: B-hydroxyacyl-CoA dehydratase (trans-tetracos-2-enoyl-CoA) | 3-hydroxytetracosanoyl-CoA <=> H2O + trans-tetracos-2-enoyl-CoA | compartment s | - | YALI0F11935g | -
2180: trans-2-enoyl-CoA reductase (n-C24:0CoA) | H+ + Nicotinamide adenine dinucleotide phosphate - reduced + trans-tetracos-2-enoyl-CoA => Lgnccoa c + Nicotinamide adenine dinucleotide phosphate | compartment s | - | YALI0A04983g | -
2160: elongase III (3-oxohexacosanoyl-CoA) | H+ + Malonyl-CoA + Lgnccoa c => Coenzyme A + CO2 + 3 Oxohexacosyl CoA | compartment s | - | YALI0B20196g | -
2167: B-ketoacyl-CoA reductase ((S)-3-hydroxyhexacosanoyl-CoA) | H+ + 3 Oxohexacosyl CoA + Nicotinamide adenine dinucleotide phosphate - reduced => Nicotinamide adenine dinucleotide phosphate + (S)-3-hydroxyhexacosanoyl-CoA | compartment s | - | YALI0A06787g | -
2174: B-hydroxyacyl-CoA dehydratase (trans-hexacos-2-enoyl-CoA) | (S)-3-hydroxyhexacosanoyl-CoA <=> H2O + Trans Hexacos 2 enoyl CoA | compartment s | - | YALI0F11935g | -
2181: trans-2-enoyl-CoA reductase (n-C26:0CoA) | H+ + Nicotinamide adenine dinucleotide phosphate - reduced + Trans Hexacos 2 enoyl CoA => Nicotinamide adenine dinucleotide phosphate + Hexacosanoyl CoA n C260CoA | compartment s | - | YALI0A04983g | -
yli0009: oleoyl-CoA desaturase (n-C18:1CoA - n-C18:2CoA), ER membrane | (9Z)-octadecenoyl-coa + H+ + O2 + Nicotinamide adenine dinucleotide - reduced => 2 H2O + Nicotinamide adenine dinucleotide + Lnlccoa c | compartment s | - | YALI0C05951g | -